filtered-Reactions.tbl (DriesClose/Validation-PaRMMoSaHN): stachyose degradation
Organism: an organism or community that the file does not name
6 reactions and 3 genes.

- UDP-glucose <=> UDP-galactose in the cytosol. UDPglucose 4-epimerase (EC 5.1.3.2), encoded by BPNJPA_06385. MetaNetX MNXR105057.
- UDP-glucose + D-Galactose 1-phosphate <=> UDP-galactose + Glucose-1-phosphate in the cytosol. UDPglucose:alpha-D-galactose-1-phosphate uridylyltransferase (EC 2.7.7.12), encoded by BPNJPA_09715. MetaNetX MNXR105090.
- UDP-N-acetylglucosamine <=> UDP-N-acetyl-D-galactosamine in the cytosol. UDP-N-acetyl-D-glucosamine 4-epimerase (EC 5.1.3.2), encoded by BPNJPA_06385. KEGG R00418; MetaNetX MNXR105027.
- ATP + Galactose => H+ + ADP + D-Galactose 1-phosphate in the cytosol. ATP:D-galactose 1-phosphotransferase (EC 2.7.1.6), encoded by BPNJPA_09710. KEGG R01092; MetaNetX MNXR99985.
- dTDPglucose <=> dTDP-galactose in the cytosol. dTDPglucose 4-epimerase (EC 5.1.3.2), encoded by BPNJPA_06385. KEGG R02984; MetaNetX MNXR107867.
- ATP + beta D-Galactose => H+ + ADP + D-Galactose 1-phosphate in the cytosol. ATP:D-galactose 1-phosphotransferase (EC 2.7.1.6), encoded by BPNJPA_09710.

Genes: BPNJPA_06385, BPNJPA_09715, BPNJPA_09710